Carbon fixation in photosynthetic organisms in Sphingomonas sanxanigenens DSM 19645 = NX02
Subsystem of KBase model GCF_000512205.2, a genome-scale metabolic model of Sphingomonas sanxanigenens DSM 19645 = NX02. It holds 3 reactions and 8 genes.
The model file names no subsystems; reactions are grouped by the subsystem or pathway that their identifiers have in BiGG, VMH, KEGG or MetaCyc, so a group may be only a fragment of its pathway.

1. Sedoheptulose 1,7-bisphosphate D-glyceraldehyde-3-phosphate-lyase, EC 4.1.2.-, 4.1.2.13
   Sedoheptulose 1,7-bisphosphate <-> Glycerone-phosphate + D-Erythrose4-phosphate  (cytosol)
   Genes: NX02_RS22915

2. D-Fructose 6-phosphate:D-glyceraldehyde-3-phosphate glycolaldehyde transferase, EC 2.2.1.1
   D-fructose-6-phosphate + Glyceraldehyde3-phosphate <-> D-Xylulose5-phosphate + D-Erythrose4-phosphate  (cytosol)
   Genes: (NX02_RS29775 and NX02_RS23375 and NX02_RS23100 and NX02_RS28820) or NX02_RS19435 or NX02_RS19430

3. D-fructose-6-phosphate D-erythrose-4-phosphate-lyase (adding phosphate; acetyl-phosphate-forming), EC 4.1.2.22
   Phosphate + D-fructose-6-phosphate -> H2O + Acetylphosphate + D-Erythrose4-phosphate  (cytosol)
   Genes: NX02_RS29830